ecoli_k12_genome (kshitijtandon/fisabio-gapseq-workshop): gondoate biosynthesis (anaerobic)
Organism: an organism or community that the file does not name
57 reactions and 10 genes.

1. Dodecanoyl-[acyl-carrier protein]:malonyl-CoA C-acyltransferase(decarboxylating, oxoacyl- and enoyl-reducing), EC 1.3.1.9
   H+ + NADH + (2E)-Dodecenoyl-[acp] => NAD + Dodecanoyl-ACP  (cytosol)
   Genes: NP_414579.4 or NP_415804.1 or NP_416216.5 or NP_416319.1

2. dodecanoyl-[acyl-carrier-protein]:malonyl-[acyl-carrier-protein] C-acyltransferase (decarboxylating), EC 2.3.1.180
   H+ + Dodecanoyl-ACP + Malonyl-acyl-carrierprotein- => CO2 + 3-oxotetradecanoyl-acp + ACP  (cytosol)
   Genes: NP_414579.4 or NP_415609.1 or NP_415613.1 or NP_416216.5 or NP_416319.1 or NP_416826.1

3. (3R)-3-Hydroxytetradecanoyl-[acyl-carrier-protein]:NADP+ oxidoreductase, EC 1.1.1.100
   NADP + HMA <=> H+ + NADPH + 3-oxotetradecanoyl-acp  (cytosol)
   Genes: NP_414579.4 or NP_415611.1 or NP_416216.5 or NP_416319.1

4. (3R)-3-Hydroxybutanoyl-[acyl-carrier-protein] hydro-lyase, EC 4.2.1.59, 4.2.1.58, 4.2.1.60, 4.2.1.61
   (R)-3-Hydroxybutanoyl-[acyl-carrier protein] => H2O + But-2-enoyl-[acyl-carrier protein]  (cytosol)
   Genes: NP_414722.1 or NP_415474.1

5. Butyryl-[acyl-carrier protein]:malonyl-CoA C-acyltransferase(decarboxylating, oxoacyl- and enoyl-reducing), EC 1.3.1.9
   H+ + NADH + But-2-enoyl-[acyl-carrier protein] => NAD + Butyryl-ACP  (cytosol)
   Genes: NP_414579.4 or NP_415804.1 or NP_416216.5 or NP_416319.1

6. butyryl-[acyl-carrier protein]:malonyl-[acyl-carrier-protein] C-acyltransferase (decarboxylating), EC 2.3.1.180
   H+ + Butyryl-ACP + Malonyl-acyl-carrierprotein- => CO2 + 3-Oxohexanoyl-[acp] + ACP  (cytosol)
   Genes: NP_414579.4 or NP_415609.1 or NP_415613.1 or NP_416216.5 or NP_416319.1 or NP_416826.1

7. (3R)-3-Hydroxyhexanoyl-[acyl-carrier-protein]:NADP+ oxidoreductase, EC 1.1.1.100
   NADP + D-3-Hydroxyhexanoyl-[acp] <=> H+ + NADPH + 3-Oxohexanoyl-[acp]  (cytosol)
   Genes: NP_414579.4 or NP_415611.1 or NP_416216.5 or NP_416319.1

8. 3-hydroxyacyl-[acyl-carrier-protein] dehydratase (n-C4:0), EC 4.2.1.59, 4.2.1.58, 4.2.1.60, 4.2.1.61
   (R)-3-Hydroxyacyl-[acyl-carrier protein] <=> H2O + But-2-enoyl-[acyl-carrier protein]  (cytosol)
   Genes: NP_414722.1 or NP_415474.1

9. (3R)-3-Hydroxybutanoyl-[acyl-carrier-protein] hydro-lyase, EC 4.2.1.59, 4.2.1.58, 4.2.1.60, 4.2.1.61
   D-3-Hydroxyhexanoyl-[acp] <=> H2O + (2E)-Hexenoyl-[acp]  (cytosol)
   Genes: NP_414579.4 or NP_414722.1 or NP_415474.1 or NP_416216.5 or NP_416319.1

10. Hexanoyl-[acyl-carrier protein]:malonyl-CoA C-acyltransferase(decarboxylating, oxoacyl- and enoyl-reducing), EC 1.3.1.9
   H+ + NADH + (2E)-Hexenoyl-[acp] => NAD + Hexanoyl-ACP  (cytosol)
   Genes: NP_414579.4 or NP_415804.1 or NP_416216.5 or NP_416319.1

11. hexanoyl-[acyl-carrier protein]:malonyl-[acyl-carrier-protein] C-acyltransferase (decarboxylating), EC 2.3.1.180
   H+ + Hexanoyl-ACP + Malonyl-acyl-carrierprotein- => CO2 + 3-oxooctanoyl-acp + ACP  (cytosol)
   Genes: NP_414579.4 or NP_415609.1 or NP_415613.1 or NP_416216.5 or NP_416319.1 or NP_416826.1

12. (3R)-3-Hydroxyoctanoyl-[acyl-carrier-protein]:NADP+ oxidoreductase, EC 1.1.1.100
   NADP + (R)-3-Hydroxyoctanoyl-[acyl-carrier protein] <=> H+ + NADPH + 3-oxooctanoyl-acp  (cytosol)
   Genes: NP_414579.4 or NP_415611.1 or NP_416216.5 or NP_416319.1

13. (3R)-3-Hydroxypalmitoyl-[acyl-carrier-protein] hydro-lyase, EC 4.2.1.59, 4.2.1.58, 4.2.1.60, 4.2.1.61
   R-3-hydroxypalmitoyl-acyl-carrierprotein- <=> H2O + (2E)-Hexadecenoyl-[acp]  (cytosol)
   Genes: NP_414579.4 or NP_414722.1 or NP_415474.1 or NP_416216.5 or NP_416319.1

14. Hexadecanoyl-[acyl-carrier protein]:malonyl-CoA C-acyltransferase(decarboxylating, oxoacyl- and enoyl-reducing), EC 1.3.1.9
   H+ + NADH + (2E)-Hexadecenoyl-[acp] => NAD + hexadecanoyl-acp  (cytosol)
   Genes: NP_414579.4 or NP_415804.1 or NP_416216.5 or NP_416319.1

15. trans hexadecenoyl-[acp] reductase, EC 1.3.1.9
   H+ + NADH + (2E)-Hexadecenoyl-[acp] => NAD + Palmitoyl-ACP  (cytosol)
   Genes: NP_415804.1

16. 3-oxoacyl-[acyl-carrier-protein] synthase (n-C18:0), EC 2.3.1.41
   H+ + Malonyl-acyl-carrierprotein- + Palmitoyl-ACP => CO2 + ACP + 3-Oxooctadecanoyl-[acyl-carrier protein]  (cytosol)
   Genes: NP_415613.1 or NP_416826.1

17. 3-oxoacyl-[acyl-carrier-protein] reductase (n-C18:0), EC 1.1.1.100
   H+ + NADPH + 3-Oxooctadecanoyl-[acyl-carrier protein] <=> NADP + R-3-Hydroxyoctadecanoyl-acyl-carrierprotein-  (cytosol)
   Genes: NP_415611.1

18. 3-hydroxyacyl-[acyl-carrier-protein] dehydratase (n-C18:0), EC 4.2.1.59, 4.2.1.58, 4.2.1.60, 4.2.1.61
   R-3-Hydroxyoctadecanoyl-acyl-carrierprotein- => H2O + trans-octadec-2-enoyl-[acyl-carrier protein]  (cytosol)
   Genes: NP_414722.1 or NP_415474.1

19. (3R)-3-Hydroxybutanoyl-[acyl-carrier-protein] hydro-lyase, EC 4.2.1.59, 4.2.1.58, 4.2.1.60, 4.2.1.61
   (R)-3-Hydroxyoctanoyl-[acyl-carrier protein] => H2O + (2E)-Octenoyl-[acp]  (cytosol)
   Genes: NP_414579.4 or NP_414722.1 or NP_415474.1 or NP_416216.5 or NP_416319.1

20. Octanoyl-[acyl-carrier protein]:malonyl-CoA C-acyltransferase(decarboxylating, oxoacyl- and enoyl-reducing), EC 1.3.1.9
   H+ + NADH + (2E)-Octenoyl-[acp] => NAD + Octanoyl-ACP  (cytosol)
   Genes: NP_414579.4 or NP_415804.1 or NP_416216.5 or NP_416319.1

21. Octanoyl-[acyl-carrier protein]:malonyl-[acyl-carrier-protein] C-acyltransferase (decarboxylating), EC 2.3.1.180
   H+ + Octanoyl-ACP + Malonyl-acyl-carrierprotein- => CO2 + 3-oxodecanoyl-acp + ACP  (cytosol)
   Genes: NP_414579.4 or NP_415609.1 or NP_415613.1 or NP_416216.5 or NP_416319.1 or NP_416826.1

22. (3R)-3-Hydroxydecanoyl-[acyl-carrier-protein]:NADP+ oxidoreductase, EC 1.1.1.100
   H+ + NADPH + 3-oxodecanoyl-acp => NADP + (R)-3-Hydroxydecanoyl-[acyl-carrier protein]  (cytosol)
   Genes: NP_414579.4 or NP_415611.1 or NP_416216.5 or NP_416319.1

23. (3R)-3-Hydroxybutanoyl-[acyl-carrier-protein] hydro-lyase, EC 4.2.1.59, 4.2.1.58, 4.2.1.60, 4.2.1.61
   (R)-3-Hydroxydecanoyl-[acyl-carrier protein] <=> H2O + (2E)-Decenoyl-[acp]  (cytosol)
   Genes: NP_414579.4 or NP_414722.1 or NP_415474.1 or NP_416216.5 or NP_416319.1

24. Decanoyl-[acyl-carrier protein]:malonyl-CoA C-acyltransferase(decarboxylating, oxoacyl- and enoyl-reducing), EC 1.3.1.9
   H+ + NADH + (2E)-Decenoyl-[acp] => NAD + Decanoyl-ACP  (cytosol)
   Genes: NP_414579.4 or NP_415804.1 or NP_416216.5 or NP_416319.1

25. Decanoyl-[acyl-carrier protein]:malonyl-[acyl-carrier-protein] C-acyltransferase (decarboxylating), EC 2.3.1.180
   H+ + Decanoyl-ACP + Malonyl-acyl-carrierprotein- => CO2 + 3-oxododecanoyl-acp + ACP  (cytosol)
   Genes: NP_414579.4 or NP_415609.1 or NP_415613.1 or NP_416216.5 or NP_416319.1 or NP_416826.1

26. (3R)-3-Hydroxydodecanoyl-[acyl-carrier-protein]:NADP+ oxidoreductase, EC 1.1.1.100
   NADP + D-3-Hydroxydodecanoyl-[acp] <=> H+ + NADPH + 3-oxododecanoyl-acp  (cytosol)
   Genes: NP_414579.4 or NP_415611.1 or NP_416216.5 or NP_416319.1

27. (3R)-3-Hydroxypalmitoyl-[acyl-carrier-protein] hydro-lyase, EC 4.2.1.59, 4.2.1.58, 4.2.1.60, 4.2.1.61
   HMA <=> H2O + (2E)-Tetradecenoyl-[acp]  (cytosol)
   Genes: NP_414579.4 or NP_414722.1 or NP_415474.1 or NP_416216.5 or NP_416319.1

28. Tetradecanoyl-[acyl-carrier protein]:malonyl-CoA C-acyltransferase(decarboxylating, oxoacyl- and enoyl-reducing), EC 1.3.1.9
   H+ + NADH + (2E)-Tetradecenoyl-[acp] => NAD + Myristoyl-ACP  (cytosol)
   Genes: NP_414579.4 or NP_415804.1 or NP_416216.5 or NP_416319.1

29. Tetradecanoyl-[acyl-carrier protein]:malonyl-[acyl-carrier-protein] C-acyltransferase (decarboxylating), EC 2.3.1.180
   H+ + Myristoyl-ACP + Malonyl-acyl-carrierprotein- => CO2 + 3-oxohexadecanoyl-acp + ACP  (cytosol)
   Genes: NP_414579.4 or NP_415609.1 or NP_415613.1 or NP_416216.5 or NP_416319.1 or NP_416826.1

30. (3R)-3-Hydroxypalmitoyl-[acyl-carrier-protein]:NADP+ oxidoreductase, EC 1.1.1.100
   NADP + R-3-hydroxypalmitoyl-acyl-carrierprotein- <=> H+ + NADPH + 3-oxohexadecanoyl-acp  (cytosol)
   Genes: NP_414579.4 or NP_415611.1 or NP_416216.5 or NP_416319.1

31. (3R)-3-Hydroxybutanoyl-[acyl-carrier protein]:NADP+ oxidoreductase, EC 1.1.1.100
   NADP + (R)-3-Hydroxybutanoyl-[acyl-carrier protein] <=> H+ + NADPH + Acetoacetyl-ACP  (cytosol)
   Genes: NP_414579.4 or NP_415611.1 or NP_416216.5 or NP_416319.1

32. acyl-[acyl-carrier-protein]:NAD+ oxidoreductase, EC 1.3.1.9
   H+ + NADH + trans-2,3-Dehydroacyl-[acyl-carrier protein] => NAD + Acyl-[acyl-carrier protein]  (cytosol)
   Genes: NP_415804.1

33. (3R)-3-Hydroxypalmitoyl-[acyl-carrier protein] hydro-lyase, EC 4.2.1.59, 4.2.1.58, 4.2.1.60, 4.2.1.61
   R-3-hydroxypalmitoyl-acyl-carrierprotein- <=> H2O + 2-Hexadecenoyl-[acyl-carrier protein]  (cytosol)
   Genes: NP_414722.1 or NP_415474.1

34. rxn07579, EC 1.3.1.9
   H+ + NADH + (2E)-Octadecenoyl-[acp] => NAD + Stearoyl-[acyl-carrier protein]  (cytosol)
   Genes: NP_415804.1

35. 3-oxoacyl-[acyl-carrier-protein] synthase (n-C12:1), EC 2.3.1.41
   H+ + Malonyl-acyl-carrierprotein- + cis-dec-3-enoyl-[acyl-carrier protein] => CO2 + ACP + 3-oxo-cis-dodec-5-enoyl-[acyl-carrier protein]  (cytosol)
   Genes: NP_415613.1 or NP_416826.1

36. 3-oxoacyl-[acyl-carrier-protein] reductase (n-C12:1), EC 1.1.1.100
   H+ + NADPH + 3-oxo-cis-dodec-5-enoyl-[acyl-carrier protein] <=> NADP + (R)-3-hydroxy-cis-dodec-5-enoyl-[acyl-carrier protein]  (cytosol)
   Genes: NP_415611.1

37. 3-hydroxyacyl-[acyl-carrier-protein] dehydratase (n-C12:1), EC 4.2.1.59, 4.2.1.58, 4.2.1.60, 4.2.1.61
   (R)-3-hydroxy-cis-dodec-5-enoyl-[acyl-carrier protein] => H2O + trans-3-cis-5-dodecenoyl-[acyl-carrier protein]  (cytosol)
   Genes: NP_414722.1 or NP_415474.1

38. enoyl-[acyl-carrier-protein] reductase (NADH) (n-C12:1), EC 1.3.1.9
   H+ + NADH + trans-3-cis-5-dodecenoyl-[acyl-carrier protein] <=> NAD + cis-dodec-5-enoyl-[acyl-carrier protein]  (cytosol)
   Genes: NP_415804.1

39. 3-oxoacyl-[acyl-carrier-protein] synthase (n-C14:1), EC 2.3.1.41
   H+ + Malonyl-acyl-carrierprotein- + cis-dodec-5-enoyl-[acyl-carrier protein] => CO2 + ACP + 3-oxo-cis-myristol-7-eoyl-[acyl-carrier protein]  (cytosol)
   Genes: NP_415613.1 or NP_416826.1

40. 3-oxoacyl-[acyl-carrier-protein] reductase (n-C14:1), EC 1.1.1.100
   H+ + NADPH + 3-oxo-cis-myristol-7-eoyl-[acyl-carrier protein] <=> NADP + (R)-3-hydroxy-cis-myristol-7-eoyl-[acyl-carrier protein]  (cytosol)
   Genes: NP_415611.1

41. 3-hydroxyacyl-[acyl-carrier-protein] dehydratase (n-C14:1), EC 4.2.1.59, 4.2.1.58, 4.2.1.60, 4.2.1.61
   (R)-3-hydroxy-cis-myristol-7-eoyl-[acyl-carrier protein] => H2O + trans-3-cis-7-myristoleoyl-[acyl-carrier protein]  (cytosol)
   Genes: NP_414722.1 or NP_415474.1

42. enoyl-[acyl-carrier-protein] reductase (NADH) (n-C14:1), EC 1.3.1.9
   H+ + NADH + trans-3-cis-7-myristoleoyl-[acyl-carrier protein] <=> NAD + Tetradecenoyl-ACP  (cytosol)
   Genes: NP_415804.1

43. 3-oxoacyl-[acyl-carrier-protein] synthase (n-C16:1), EC 2.3.1.41
   H+ + Malonyl-acyl-carrierprotein- + Tetradecenoyl-ACP => CO2 + ACP + 3-oxo-cis-palm-9-eoyl-[acyl-carrier protein]  (cytosol)
   Genes: NP_415613.1 or NP_416826.1

44. 3-oxoacyl-[acyl-carrier-protein] reductase (n-C16:1), EC 1.1.1.100
   H+ + NADPH + 3-oxo-cis-palm-9-eoyl-[acyl-carrier protein] <=> NADP + (R)-3-hydroxy-cis-palm-9-eoyl-[acyl-carrier protein]  (cytosol)
   Genes: NP_415611.1

45. 3-hydroxyacyl-[acyl-carrier-protein] dehydratase (n-C16:1), EC 4.2.1.59, 4.2.1.58, 4.2.1.60, 4.2.1.61
   (R)-3-hydroxy-cis-palm-9-eoyl-[acyl-carrier protein] => H2O + trans-3-cis-9-palmitoleoyl-[acyl-carrier protein]  (cytosol)
   Genes: NP_414722.1 or NP_415474.1

46. enoyl-[acyl-carrier-protein] reductase (NADH) (n-C16:1), EC 1.3.1.9
   H+ + NADH + trans-3-cis-9-palmitoleoyl-[acyl-carrier protein] <=> NAD + Hexadecenoyl-ACP  (cytosol)
   Genes: NP_415804.1

47. 3-oxoacyl-[acyl-carrier-protein] synthase (n-C18:1), EC 2.3.1.41
   H+ + Malonyl-acyl-carrierprotein- + Hexadecenoyl-ACP => CO2 + ACP + 3-oxo-cis-vacc-11-enoyl-[acyl-carrier protein]  (cytosol)
   Genes: NP_415613.1 or NP_416826.1

48. 3-oxoacyl-[acyl-carrier-protein] reductase (n-C18:1), EC 1.1.1.100
   H+ + NADPH + 3-oxo-cis-vacc-11-enoyl-[acyl-carrier protein] <=> NADP + (R)-3-hydroxy-cis-vacc-11-enoyl-[acyl-carrier protein]  (cytosol)
   Genes: NP_415611.1

49. 3-hydroxyacyl-[acyl-carrier-protein] dehydratase (n-C18:1), EC 4.2.1.59, 4.2.1.58, 4.2.1.60, 4.2.1.61
   (R)-3-hydroxy-cis-vacc-11-enoyl-[acyl-carrier protein] => H2O + trans-3-cis-11-vacceoyl-[acyl-carrier protein]  (cytosol)
   Genes: NP_414722.1 or NP_415474.1

50. enoyl-[acyl-carrier-protein] reductase (NADH) (n-C18:1), EC 1.3.1.9
   H+ + NADH + trans-3-cis-11-vacceoyl-[acyl-carrier protein] <=> NAD + Octadecenoyl-ACP  (cytosol)
   Genes: NP_415804.1

51. b-ketoacyl synthetase (Iso-C14:0), EC 2.3.1.41
   12 H+ + 8 NADPH + 4 Malonyl-acyl-carrierprotein- + Iso-C6:0 ACP => 4 H2O + 4 CO2 + 8 NADP + 4 ACP + Iso-C14:0 ACP  (cytosol)
   Genes: NP_415613.1 or NP_416826.1

52. b-ketoacyl synthetase (Iso-C15:0), EC 2.3.1.41
   12 H+ + 8 NADPH + 4 Malonyl-acyl-carrierprotein- + Iso-C7:0 ACP => 4 H2O + 4 CO2 + 8 NADP + 4 ACP + iso-C15:0 ACP  (cytosol)
   Genes: NP_415613.1 or NP_416826.1

53. b-ketoacyl synthetase (C15:0), EC 2.3.1.41
   15 H+ + 10 NADPH + 5 Malonyl-acyl-carrierprotein- + Fatty Acid (n-C5:0 ACP) => 5 H2O + 5 CO2 + 10 NADP + 5 ACP + pentadecanoyl-ACP (n-C15:0ACP)  (cytosol)
   Genes: NP_415613.1 or NP_416826.1

54. b-ketoacyl synthetase (Iso-C16:0), EC 2.3.1.41
   15 H+ + 10 NADPH + 5 Malonyl-acyl-carrierprotein- + Iso-C6:0 ACP => 5 H2O + 5 CO2 + 10 NADP + 5 ACP + Iso-C16:0 ACP  (cytosol)
   Genes: NP_415613.1 or NP_416826.1

55. b-ketoacyl synthetase (C17:0), EC 2.3.1.41
   18 H+ + 12 NADPH + 6 Malonyl-acyl-carrierprotein- + Fatty Acid (n-C5:0 ACP) => 6 H2O + 6 CO2 + 12 NADP + 6 ACP + heptadecanoyl-ACP (n-C17:0ACP)  (cytosol)
   Genes: NP_415613.1 or NP_416826.1

56. MALONYL-ACPDECARBOX-RXN, EC 2.3.1.41
   H+ + Malonyl-acyl-carrierprotein- => CO2 + Acetyl-ACP  (cytosol)
   Genes: NP_415613.1 or NP_416826.1

57. Acyl-[acyl-carrier-protein]:malonyl-[acyl-carrier-protein] C-acyltransferase (decarboxylating), EC 2.3.1.180
   H+ + Malonyl-acyl-carrierprotein- + Acetyl-ACP => CO2 + Acetoacetyl-ACP + ACP  (cytosol)
   Genes: NP_414579.4 or NP_415609.1 or NP_415613.1 or NP_416216.5 or NP_416319.1 or NP_416826.1